Reactions with no subsystem in Escherichia coli P12b (part 3 of 6)
Subsystem of Path2Models BMID000000142468, a genome-scale metabolic model of Escherichia coli P12b. It holds 923 reactions and 669 genes.

305. MNXR21100_i, EC 1.1.1.1
   H(+) + NADH(2-) + 3-methoxy-4-hydroxyphenylglycolaldehyde ⇌ 3-methoxy-4-hydroxyphenylglycol + NAD(+)  (intracellular)
   Genes: MetaCyc_GI9X_1331_MONOMER or MetaCyc_GI9X_1337_MONOMER or MetaCyc_GI9X_3171_MONOMER

306. 3-Methylbutanol:NAD(P) oxidoreductase (MNXR16261_i), EC 1.1.1.1, 1.1.1.265
   H(+) + NADH(2-) + 3-methylbutanal ⇌ isoamylol + NAD(+)  (intracellular)
   Genes: MetaCyc_GI9X_1331_MONOMER or MetaCyc_GI9X_1337_MONOMER or MetaCyc_GI9X_3171_MONOMER

307. MNXR22689_i, EC 1.1.1.1
   H(+) + NADH(2-) + 3-indoleglycolaldehyde ⇌ NAD(+) + indole-3-glycol  (intracellular)
   Genes: MetaCyc_GI9X_1331_MONOMER or MetaCyc_GI9X_1337_MONOMER or MetaCyc_GI9X_3171_MONOMER

308. MNXR22890_i, EC 1.1.1.1
   H(+) + NADH(2-) + isobutyraldehyde ⇌ isobutanol + NAD(+)  (intracellular)
   Genes: MetaCyc_GI9X_1331_MONOMER or MetaCyc_GI9X_1337_MONOMER or MetaCyc_GI9X_3171_MONOMER

309. MNXR22908_i, EC 1.1.1.1
   H(+) + NADH(2-) + 2-methylbutanal ⇌ 2-methylbutan-1-ol + NAD(+)  (intracellular)
   Genes: MetaCyc_GI9X_1331_MONOMER or MetaCyc_GI9X_1337_MONOMER or MetaCyc_GI9X_3171_MONOMER

310. MNXR21032_i, EC 1.1.1.1
   H(+) + NADH(2-) + (5-hydroxyindol-3-yl)acetaldehyde ⇌ NAD(+) + 5-hydroxytryptophol  (intracellular)
   Genes: MetaCyc_GI9X_1331_MONOMER or MetaCyc_GI9X_1337_MONOMER or MetaCyc_GI9X_3171_MONOMER

311. glycine:NAD+ oxidoreductase (deaminating) (MNXR7278_i), EC 1.4.1.1, 1.4.1.10
   H2O + glycine + NAD(+) ⇌ H(+) + NADH(2-) + NH4(+) + glyoxylate  (intracellular)
   Genes: MetaCyc_GI9X_3055_MONOMER

312. MNXR62931_i, EC 1.4.3.19
   H(+) + 2-iminoacetate + H2O ⇌ NH4(+) + glyoxylate  (intracellular)

313. MNXR22522_i
   2 H2O + acetyl-CoA(4-) ⇌ 5 H(+) + CoA + glyoxylate  (intracellular)

314. MNXR3074_i, EC 4.1.3.1
   D-threo-isocitrate(3-) ⇌ succinate(2-) + glyoxylate  (intracellular)
   Genes: MetaCyc_GI9X_4218_MONOMER

315. R02508 (MNXR15065_i), EC 2.5.1.48
   H(+) + succinate(2-) + cystathionine ⇌ L-cysteine zwitterion + O-succinyl-L-homoserinate(1-)  (intracellular)
   Genes: P12B_c4060

316. MNXR21031_i
   (5-hydroxyindol-3-yl)acetaldehyde + L-cysteine zwitterion ⇌ 5-hydroxyindole thiazolidine carboxylate + H2O  (intracellular)

317. MNXR62633_i, EC 2.8.1.7
   H(+) + L-cysteine zwitterion + a sulfur acceptor ⇌ L-alanine zwitterion + S-sulfanyl-[acceptor]  (intracellular)
   Genes: MetaCyc_GI9X_1435_MONOMER or MetaCyc_GI9X_2677_MONOMER

318. MNXR24150_i, EC 4.4.1.-
   H2O + 3-sulfino-L-alanine ⇌ L-alanine zwitterion + HSO(3)(-)  (intracellular)
   Genes: MetaCyc_GI9X_2961_MONOMER

319. MNXR23192_i
   H(+) + HSO(3)(-) ⇌ HSO(3)(-)  (intracellular)

320. MNXR55407_i, EC 1.14.14.5
   H(+) + butanal + H2O + flavin mononucleotide + HSO(3)(-) ⇌ FMNH2 + dioxygen + butane-1-sulfonate  (intracellular)
   Genes: MetaCyc_GI9X_946_MONOMER

321. MNXR23444_i, EC 1.14.99.40
   H(+) + NADH(2-) + FMNH2 + dioxygen ⇌ 5,6-dimethylbenzimidazole + D-erythrose 4-phosphate(2-) + unknown + NAD(+)  (intracellular)

322. MNXR24134_i
   selenophosphate + tRNA containing 5-methylaminomethyl-2-thiouridylate ⇌ tRNA containing 5-methylaminomethyl-2-selenouridine + unknown  (intracellular)
   Genes: MetaCyc_GI9X_523_MONOMER

323. R04049 (MNXR1516_i), EC 1.1.1.125
   H(+) + NADH(2-) + 3-dehydro-2-deoxy-D-gluconate ⇌ 2-deoxy-D-gluconate + NAD(+)  (intracellular)
   Genes: MetaCyc_GI9X_2991_MONOMER

324. MNXR37261_i, EC 1.14.13.83
   H2O + NAD(+) + precorrin-3B ⇌ H(+) + NADH(2-) + precorrin-3A(7-) + dioxygen  (intracellular)

325. (R)-Propane-1,2-diol:NAD+ oxidoreductase (MNXR30684_i), EC 1.1.1.21, 1.1.1.77
   H(+) + NADH(2-) + (R)-lactaldehyde ⇌ NAD(+) + (R)-propane-1,2-diol  (intracellular)
   Genes: MetaCyc_GI9X_2951_MONOMER

326. (S)-Propane-1,2-diol:NAD+ oxidoreductase (MNXR645_i), EC 1.1.1.77
   H(+) + NADH(2-) + (S)-lactaldehyde ⇌ (S)-propane-1,2-diol + NAD(+)  (intracellular)
   Genes: MetaCyc_GI9X_2951_MONOMER

327. Hydrogen:NAD+ oxidoreductase (MNXR56781_i), EC 1.12.1.2, 1.8.1.15
   H(+) + NADH(2-) ⇌ NAD(+) + H2  (intracellular)
   Genes: MetaCyc_GI9X_2875_MONOMER

328. Reduced ferredoxin:dinitrogen oxidoreductase (ATP-hydrolysing) (MNXR59109_i), EC 1.18.6.1
   H2 ⇌ 2 H(+) + 2 e(-)  (intracellular)
   Genes: MetaCyc_GI9X_2878_MONOMER or MetaCyc_GI9X_2879_MONOMER

329. MNXR64198_i
   thioredoxin ⇌ thioredoxin disulfide + 2 e(-)  (intracellular)

330. 2'-Deoxyribonucleoside diphosphate:oxidized-thioredoxin 2'-oxidoreductase (MNXR7457_i), EC 1.17.4.1
   thioredoxin + ribonucleoside diphosphate ⇌ thioredoxin disulfide + H2O + 2'-deoxyribonucleoside diphosphate  (intracellular)
   Genes: MetaCyc_GI9X_2233_MONOMER or MetaCyc_GI9X_2369_MONOMER or MetaCyc_GI9X_2370_MONOMER or MetaCyc_GI9X_2834_MONOMER or MetaCyc_GI9X_4307_MONOMER

331. MNXR61474_i, EC 1.8.4.12
   thioredoxin + a protein-L-methionine-(R)-S-oxide ⇌ thioredoxin disulfide + H2O + L-methionine zwitterion  (intracellular)
   Genes: MetaCyc_GI9X_1334_MONOMER

332. MNXR49917_i, EC 1.97.1.4
   S-adenosyl-L-methionine + a reduced flavodoxin + a [formate C acetyltransferase]-glycine ⇌ a [formate C acetyltransferase]-glycin -2-yl radical + a flavodoxin semiquinone + 5'-deoxyadenosine + L-methionine zwitterion  (intracellular)
   Genes: MetaCyc_GI9X_912_MONOMER or MetaCyc_GI9X_4558_MONOMER

333. MNXR20781_i, EC 1.97.1.-
   S-adenosyl-L-methionine + an inactive ribonucleoside triphosphate reductase ⇌ an active ribonucleoside triphosphate reductase + 5'-deoxyadenosine + L-methionine zwitterion  (intracellular)
   Genes: MetaCyc_GI9X_4442_MONOMER

334. MNXR57578_i, EC 4.1.99.19
   2 H(+) + 2-iminoacetate + 5'-deoxyadenosine + L-methionine zwitterion + 4-methylphenol + an oxidized electron acceptor ⇌ S-adenosyl-L-methionine + AH2 + L-tyrosine zwitterion  (intracellular)

335. formate:acceptor oxidoreductase (MNXR57340_i), EC 1.1.99.33
   H(+) + formate + an oxidized electron acceptor ⇌ CO(2) + AH2  (intracellular)
   Genes: MetaCyc_GI9X_4094_MONOMER or MetaCyc_GI9X_4284_MONOMER or MetaCyc_GI9X_4285_MONOMER

336. MNXR63676_i
   AH2 + benzoylsuccinyl-CoA ⇌ 2-carboxymethyl-3-hydroxyphenylpropionyl-CoA + an oxidized electron acceptor  (intracellular)
   Genes: MetaCyc_GI9X_4047_MONOMER

337. D-amino-acid:(acceptor) oxidoreductase (deaminating) (MNXR60369_i), EC 1.4.99.1
   H2O + a D-amino acid + an oxidized electron acceptor ⇌ H(+) + NH4(+) + AH2 + a 2-oxocarboxylate  (intracellular)
   Genes: MetaCyc_GI9X_1983_MONOMER

338. Cystathionine L-homocysteine-lyase (deaminating) (MNXR14767_i), EC 4.4.1.8
   H2O + cystathionine ⇌ homocysteine zwitterion + NH4(+) + pyruvate  (intracellular)
   Genes: P12B_c1460 or P12B_c3108

339. MNXR2930_i, EC 2.1.1.10
   H(+) + 2 L-methionine zwitterion ⇌ S-methyl-L-methionine zwitterion + homocysteine zwitterion  (intracellular)
   Genes: MetaCyc_GI9X_323_MONOMER or MetaCyc_GI9X_4032_MONOMER

340. MNXR24226_i
   H(+) + NH4(+) ⇌ NH4(+)  (intracellular)

341. MNXR20390_i, EC 2.1.2.10
   a [glycine-cleavage complex H protein] N6-aminomethyldihydrolipoyl-L-lysine + (6S)-5,6,7,8-tetrahydrofolate ⇌ a [glycine-cleavage complex H protein] N6-dihydrolipoyl-L-lysine + NH4(+) + (6R)-5,10-methylenetetrahydrofolate  (intracellular)
   Genes: MetaCyc_GI9X_2745_MONOMER or MetaCyc_GI9X_3057_MONOMER

342. MNXR23378_i, EC 1.8.1.4
   H(+) + NADH(2-) + a [glycine-cleavage complex H protein] N6-lipoyl-L-lysine ⇌ a [glycine-cleavage complex H protein] N6-dihydrolipoyl-L-lysine + NAD(+)  (intracellular)

343. 4-(phosphonooxy)threonine:NAD oxidoreductase (MNXR16307_i), EC 1.1.1.262
   NADH(2-) + 3-ammonio-2-oxopropyl phosphate(1-) + CO(2) ⇌ 4-(phosphonooxy)-L-threonine + NAD(+)  (intracellular)
   Genes: MetaCyc_GI9X_47_MONOMER

344. 3-methyl-2-oxobutanoate:NAD+ oxidoreductase (CoA-mehtylpropanoylating) (MNXR3956_i), EC 1.2.1.25
   CoA + 3-methyl-2-oxobutanoate + NAD(+) ⇌ NADH(2-) + CO(2) + isobutyryl-CoA  (intracellular)

345. MNXR62388_i, EC 2.3.1.180
   a 3-oxo-glutaryl-[acp] methyl ester + CoA + CO(2) ⇌ a malonyl-[acp] + malonyl-CoA methyl ester  (intracellular)

346. MNXR37413_i, EC 2.3.1.41
   a 3-oxo-pimelyl-[acp] methyl ester + CO(2) + holo-[acyl-carrier protein] ⇌ a glutaryl-[acp] methyl ester + a malonyl-[acp]  (intracellular)

347. MNXR21508_i, EC 1.3.1.10
   H(+) + an enoylglutaryl-[acp] methyl ester + NADPH ⇌ a glutaryl-[acp] methyl ester + NADP(+)  (intracellular)

348. S-(hydroxymethyl)glutathione:NADP+ oxidoreductase (MNXR8605_i), EC 1.1.1.284
   H(+) + NADPH + S-formylglutathionate(1-) ⇌ S-(hydroxymethyl)glutathione(1-) + NADP(+)  (intracellular)
   Genes: MetaCyc_GI9X_386_MONOMER

349. RXN-14066
   betaine aldehyde + NADP(+) + H2O ⇌ 2 H(+) + betaine + NADPH  (intracellular)
   Genes: MetaCyc_GI9X_339_MONOMER

350. MNXR62701_i
   H(+) + NADPH + selenodiglutathione(2-) ⇌ H(+) + NADP(+) + glutathione + glutathioselenol(1-)  (intracellular)

351. MNXR62703_i
   H(+) + NADPH + glutathioselenol(1-) ⇌ NADP(+) + glutathione + hydrogen selenide  (intracellular)

352. MNXR23659_i, EC 2.3.2.2
   hypoglycin A + glutathione ⇌ hypoglycin B + L-cysteinylglycine  (intracellular)
   Genes: MetaCyc_GI9X_2124_MONOMER or MetaCyc_GI9X_3613_MONOMER

353. MNXR62674_i, EC 1.8.4.9
   3 H(+) + selenous acid + AMP + glutathione disulfide(2-) ⇌ 2 H(+) + adenosine 5'-phosphoselenate + 2 glutathione  (intracellular)

354. S-(2-Hydroxyacyl)glutathione hydrolase (MNXR59599_i), EC 3.1.2.6
   H2O + S-(2-hydroxyacyl)glutathione ⇌ glutathione + 2-hydroxy carboxylate  (intracellular)
   Genes: MetaCyc_GI9X_201_MONOMER

355. MNXR63158_i, EC 2.5.1.18
   glutathione + 4-hydroxynon-2-enal ⇌ 4-hydroxy-2-nonenal-glutathione conjugate  (intracellular)
   Genes: MetaCyc_GI9X_1481_MONOMER or MetaCyc_GI9X_3151_MONOMER

356. MNXR63159_i, EC 3.4.19.9
   H2O + 4-hydroxy-2-nonenal-glutathione conjugate ⇌ L-glutamate + 4-hydroxy-2-nonenal-[Cys-Gly] conjugate  (intracellular)

357. MNXR63160_i, EC 3.4.11.2
   H2O + 4-hydroxy-2-nonenal-[Cys-Gly] conjugate ⇌ glycine + 4-hydroxy-2-nonenal-[L-Cys] conjugate  (intracellular)
   Genes: MetaCyc_GI9X_943_MONOMER

358. L-threo-3-Phenylserine benzaldehyde-lyase (glycine-forming) (MNXR7162_i), EC 4.1.2.26
   glycine + benzaldehyde ⇌ L-threo-3-phenylserine zwitterion  (intracellular)
   Genes: MetaCyc_GI9X_878_MONOMER

359. MNXR20389_i, EC 1.4.4.2
   glycine + a [glycine-cleavage complex H protein] N6-lipoyl-L-lysine ⇌ a [glycine-cleavage complex H protein] N6-aminomethyldihydrolipoyl-L-lysine + CO(2)  (intracellular)
   Genes: MetaCyc_GI9X_2507_MONOMER or MetaCyc_GI9X_2744_MONOMER

360. MNXR22886_i, EC 4.1.1.72
   H(+) + 3-methyl-2-oxobutanoate ⇌ CO(2) + isobutyraldehyde  (intracellular)

361. MNXR9219_i, EC 2.1.1.196
   2 H(+) + S-adenosyl-L-methionine + cobalt-precorrin-7 ⇌ CO(2) + S-adenosyl-L-homocysteine + cobalt-precorrin-8x  (intracellular)

362. MNXR37818_i
   cobalt-precorrin-8x ⇌ cobyrinate  (intracellular)

363. MNXR63614_i, EC 6.3.5.11
   2 H2O + 2 ATP + 2 L-glutamine zwitterion + cobyrinate ⇌ 3 H(+) + 2 ADP + 2 L-glutamate + 2 phosphate + cob(II)yrinic acid a,c diamide(4-)  (intracellular)

364. MNXR62101_i, EC 1.16.8.1
   3 H(+) + flavin mononucleotide + 2 cob(I)yrinate a,c-diamide ⇌ FMNH2 + 2 cob(II)yrinic acid a,c diamide(4-)  (intracellular)

365. MNXR55404_i, EC 1.14.14.5
   H(+) + H2O + glycolaldehyde + flavin mononucleotide + HSO(3)(-) ⇌ 2-hydroxyethane-1-sulfonate + FMNH2 + dioxygen  (intracellular)
   Genes: MetaCyc_GI9X_946_MONOMER

366. MNXR61452_i, EC 1.13.11.16
   H(+) + (2Z,4E)-2-hydroxy-6-oxonona-2,4-diene-1,9-dioate ⇌ dioxygen + 3-(2,3-dihydroxyphenyl)propanoate  (intracellular)

367. RXN-13991
   a 7,8-dihydroxy-long-chain acyl-[acp]: + dioxygen + a reduced flavodoxin ⇌ 7-oxoheptanoyl-[acyl-carrier-protein]: + an n-alkanal + 2 H2O + an oxidized flavodoxin  (intracellular)

368. n-alkanal:NADP+ 2-oxidoreductase (MNXR60398_i), EC 1.3.1.74
   H(+) + a 2-alkenal + NADPH ⇌ an n-alkanal + NADP(+)  (intracellular)
   Genes: MetaCyc_GI9X_290_MONOMER

369. RXN-13834
   acyl-[acyl-carrier protein] + 2 a reduced flavodoxin + 3 dioxygen ⇌ a pimelyl-[acp] + an n-alkanal + 2 an oxidized flavodoxin + 3 H2O + H(+)  (intracellular)

370. RXN-13836
   a 7-hydroxy-long-chain acyl-[acp]: + a reduced flavodoxin + dioxygen ⇌ a 7,8-dihydroxy-long-chain acyl-[acp]: + an oxidized flavodoxin + H2O  (intracellular)

371. RXN-13835
   acyl-[acyl-carrier protein] + a reduced flavodoxin + dioxygen ⇌ a 7-hydroxy-long-chain acyl-[acp]: + an oxidized flavodoxin + H2O  (intracellular)

372. MNXR24365_i
   H2O + dATP + an oxidized flavodoxin ⇌ ATP + a reduced flavodoxin  (intracellular)

373. MNXR20673_i, EC 1.2.99.-
   H(+) + CoA + pyruvate + an oxidized flavodoxin ⇌ CO(2) + acetyl-CoA(4-) + a reduced flavodoxin  (intracellular)
   Genes: MetaCyc_GI9X_1782_MONOMER

374. Acyl-CoA:beta-D-galactoside 6-acetyltransferase (MNXR35737_i), EC 2.3.1.18
   CoA + 6-O-acetyl-beta-D-galactoside ⇌ acetyl-CoA(4-) + a beta-D-galactoside  (intracellular)
   Genes: MetaCyc_GI9X_368_MONOMER

375. MNXR61701_i, EC 3.2.1.23
   H2O + a beta-D-galactoside ⇌ beta-D-galactose + a non galactosylated galactose acceptor  (intracellular)
   Genes: MetaCyc_GI9X_325_MONOMER or MetaCyc_GI9X_370_MONOMER or MetaCyc_GI9X_3774_MONOMER

376. MNXR22117_i, EC 3.2.1.23
   H2O + XLXG xyloglucan oligosaccharide ⇌ beta-D-galactose + XXXG xyloglucan oligosaccharide  (intracellular)
   Genes: MetaCyc_GI9X_325_MONOMER or MetaCyc_GI9X_370_MONOMER or MetaCyc_GI9X_3774_MONOMER

377. MNXR22118_i, EC 3.2.1.23
   2 H2O + XLLG xyloglucan oligosaccharide ⇌ 2 beta-D-galactose + XXXG xyloglucan oligosaccharide  (intracellular)
   Genes: MetaCyc_GI9X_325_MONOMER or MetaCyc_GI9X_370_MONOMER or MetaCyc_GI9X_3774_MONOMER

378. MNXR61892_i, EC 3.2.1.108, 3.2.1.23
   H2O + alpha-lactose ⇌ beta-D-glucose + beta-D-galactose  (intracellular)
   Genes: MetaCyc_GI9X_325_MONOMER or MetaCyc_GI9X_370_MONOMER or MetaCyc_GI9X_3774_MONOMER

379. 3-Ketolactose galactohydrolase (MNXR59713_i), EC 3.2.1.23
   H2O + 3'-ketolactose ⇌ beta-D-glucose + 3-keto-beta-D-galactose  (intracellular)
   Genes: MetaCyc_GI9X_325_MONOMER or MetaCyc_GI9X_370_MONOMER or MetaCyc_GI9X_3774_MONOMER

380. MNXR24841_i, EC 3.2.1.93
   H2O + alpha,alpha-trehalose 6-phosphate(2-) ⇌ beta-D-glucose + beta-D-glucose 6-phosphate(2-)  (intracellular)
   Genes: MetaCyc_GI9X_4445_MONOMER

381. MNXR20123_i, EC 3.2.1.22
   H2O + beta-melibiose ⇌ beta-D-glucose + alpha-D-galactose  (intracellular)
   Genes: MetaCyc_GI9X_3886_MONOMER or MetaCyc_GI9X_4318_MONOMER

382. MNXR19791_i, EC 3.2.1.74
   beta-D-glucose + a 1,4-β-D-glucan ⇌ a 1,4-β-D-glucan  (intracellular)
   Genes: MetaCyc_GI9X_2268_MONOMER

383. MNXR63104_i, EC 3.2.1.21
   H2O + neolinustatin ⇌ beta-D-glucose + lotaustralin  (intracellular)
   Genes: MetaCyc_GI9X_2268_MONOMER

384. MNXR23025_i, EC 3.2.1.21
   H2O + cis-beta-D-glucosyl-2-hydroxycinnamate ⇌ beta-D-glucose + cis-2-coumarate  (intracellular)
   Genes: MetaCyc_GI9X_2268_MONOMER

385. cellobiose glucohydrolase (MNXR10073_i), EC 3.2.1.108, 3.2.1.21, 3.2.1.74
   2 beta-D-glucose ⇌ beta-cellobiose + H2O  (intracellular)
   Genes: MetaCyc_GI9X_2268_MONOMER

386. MNXR63102_i, EC 3.2.1.21
   H2O + (R)-4-hydroxymandelonitrile beta-D-glucoside ⇌ beta-D-glucose + hydrogen cyanide + 4-hydroxybenzaldehyde  (intracellular)
   Genes: MetaCyc_GI9X_2268_MONOMER

387. MNXR63103_i, EC 3.2.1.21
   H2O + linustatin ⇌ beta-D-glucose + linamarin  (intracellular)
   Genes: MetaCyc_GI9X_2268_MONOMER

388. MNXR49061_i, EC 3.2.1.21
   beta-D-glucose + a non glucosylated glucose acceptor ⇌ beta-D-glucoside + H2O  (intracellular)
   Genes: MetaCyc_GI9X_2268_MONOMER

389. MNXR19762_i, EC 3.2.1.33
   beta-D-glucose + a debranched limit dextrin ⇌ a limit dextrin with short branches + H2O  (intracellular)

390. MNXR63669_i, EC 2.4.1.25
   limit dextrin ⇌ a limit dextrin with short branches  (intracellular)
   Genes: MetaCyc_GI9X_3585_MONOMER

391. MNXR61839_i, EC 3.2.1.86
   H2O + 6-phosphonato-beta-D-glucosyl-(1->4)-D-glucose(2-) ⇌ beta-D-glucose + beta-D-glucose 6-phosphate(2-)  (intracellular)
   Genes: MetaCyc_GI9X_1382_MONOMER or MetaCyc_GI9X_2872_MONOMER or MetaCyc_GI9X_3053_MONOMER or MetaCyc_GI9X_3925_MONOMER

392. MNXR22119_i, EC 3.2.1.177
   beta-D-glucose + alpha-D-xylose ⇌ isoprimeverose + H2O  (intracellular)
   Genes: MetaCyc_GI9X_3855_MONOMER

393. MNXR19759_i, EC 3.2.1.26
   beta-D-fructofuranose + beta-D-glucose 6-phosphate(2-) ⇌ sucrose 6(F)-phosphate(2-) + H2O  (intracellular)
   Genes: MetaCyc_GI9X_2393_MONOMER

394. MNXR20373_i, EC 2.7.1.6
   H(+) + alpha-D-galactose 1-phosphate(2-) + ADP ⇌ ATP + alpha-D-galactose  (intracellular)
   Genes: MetaCyc_GI9X_742_MONOMER

395. MNXR21524_i, EC 3.2.1.22
   stachyose + H2O ⇌ alpha-D-galactose + raffinose  (intracellular)
   Genes: MetaCyc_GI9X_3886_MONOMER or MetaCyc_GI9X_4318_MONOMER

396. MNXR6513_i, EC 3.2.1.-, 3.2.1.22
   H2O + raffinose ⇌ sucrose + alpha-D-galactose  (intracellular)
   Genes: MetaCyc_GI9X_3886_MONOMER or MetaCyc_GI9X_4318_MONOMER

397. MNXR62547_i, EC 3.2.1.22
   A + alpha-D-galactose ⇌ H2O + alpha-D-galactoside  (intracellular)
   Genes: MetaCyc_GI9X_3886_MONOMER or MetaCyc_GI9X_4318_MONOMER

398. MNXR8754_i, EC 5.1.3.3, 5.1.3.-
   beta-D-galactose ⇌ alpha-D-galactose  (intracellular)
   Genes: MetaCyc_GI9X_741_MONOMER or MetaCyc_GI9X_1332_MONOMER or MetaCyc_GI9X_4086_MONOMER

399. Sugar-phosphate phosphohydrolase (MNXR59188_i), EC 3.1.3.23
   H2O + sugar phosphate ⇌ sucrose + phosphate  (intracellular)
   Genes: MetaCyc_GI9X_830_MONOMER

400. MNXR27149_i, EC 1.1.1.-
   H(+) + 3-keto-beta-D-galactose + NADPH ⇌ beta-D-galactose + NADP(+)  (intracellular)

401. MNXR22116_i, EC 3.2.1.23
   H2O + XXLG xyloglucan oligosaccharide ⇌ beta-D-galactose + XXXG xyloglucan oligosaccharide  (intracellular)
   Genes: MetaCyc_GI9X_325_MONOMER or MetaCyc_GI9X_370_MONOMER or MetaCyc_GI9X_3774_MONOMER

402. MNXR2525_i, EC 1.1.1.21
   H(+) + beta-D-galactose + NADPH ⇌ galactitol + NADP(+)  (intracellular)
   Genes: MetaCyc_GI9X_1331_MONOMER

403. MNXR20300_i, EC 1.3.1.34
   H(+) + trans-Δ2, cis-Δ4-decadienoyl-CoA + NADPH ⇌ NADP(+) + trans-dec-2-enoyl-CoA  (intracellular)
   Genes: MetaCyc_GI9X_3258_MONOMER

404. MNXR22954_i, EC 1.3.1.34
   H(+) + NADP(+) + a trans-3-enoyl-CoA ⇌ a 2-trans-4-cis-dienoyl-CoA + NADPH  (intracellular)
   Genes: MetaCyc_GI9X_3258_MONOMER

405. hexadecanal:NADP+ delta2-oxidoreductase (MNXR7238_i), EC 1.3.1.27
   H(+) + trans-hexadec-2-enal + NADPH ⇌ NADP(+) + hexadecanal  (intracellular)
   Genes: MetaCyc_GI9X_290_MONOMER

406. 2-dehydro-D-gluconate:NADP+ 2-oxidoreductase (MNXR1609_i), EC 1.1.1.274
   H(+) + NADPH + 2,5-didehydro-D-gluconate ⇌ NADP(+) + 2-dehydro-D-gluconate  (intracellular)
   Genes: MetaCyc_GI9X_3172_MONOMER

407. RXN0-7021
   2-dehydro-L-idonate + NADPH + H(+) ⇌ L-idonate + NADP(+)  (intracellular)

408. MNXR6719_i, EC 1.1.1.128, 1.1.1.264
   H(+) + NADPH + 5-dehydro-D-gluconate ⇌ L-idonate + NADP(+)  (intracellular)
   Genes: MetaCyc_GI9X_4474_MONOMER

409. MNXR21918_i, EC 1.1.1.264, 1.1.1.n8
   H(+) + NADH(2-) + 5-dehydro-D-gluconate ⇌ L-idonate + NAD(+)  (intracellular)
   Genes: MetaCyc_GI9X_4474_MONOMER

410. fluoroacetaldehyde:NAD+ oxidoreductase (MNXR8037_i), EC 1.2.1.69
   H2O + fluoroacetaldehyde + NAD(+) ⇌ 2 H(+) + NADH(2-) + fluoroacetate  (intracellular)

411. MNXR20330_i, EC 1.3.1.9
   H(+) + NADH(2-) + a trans-2-enoyl-[acyl-carrier protein] ⇌ a 2,3,4-saturated fatty acyl-[acp] + NAD(+)  (intracellular)

412. MNXR36837_i, EC 2.3.1.41
   CO(2) + a 3-oxoacyl-[acp] + holo-[acyl-carrier protein] ⇌ a 2,3,4-saturated fatty acyl-[acp] + a malonyl-[acp]  (intracellular)
   Genes: MetaCyc_GI9X_2050_MONOMER or MetaCyc_GI9X_2054_MONOMER or MetaCyc_GI9X_2456_MONOMER

413. MNXR20331_i, EC 1.3.1.10
   H(+) + a trans-2-enoyl-[acyl-carrier protein] + NADPH ⇌ NADP(+) + a 2,3,4-saturated fatty acyl-[acp]  (intracellular)

414. RXN0-7020
   2,5-didehydro-D-gluconate + NADPH + H(+) ⇌ 2-dehydro-L-idonate + NADP(+)  (intracellular)

415. 5-dehydro-D-gluconate:NADP+ 2-oxidoreductase (MNXR10005_i), EC 1.1.1.-, 1.1.1.215
   H(+) + NADPH + 2,5-didehydro-D-gluconate ⇌ NADP(+) + 5-dehydro-D-gluconate  (intracellular)

416. D-Gluconate:NADP+ 5-oxidoreductase (MNXR7181_i), EC 1.1.1.69
   H(+) + NADPH + 5-dehydro-D-gluconate ⇌ D-gluconate + NADP(+)  (intracellular)
   Genes: MetaCyc_GI9X_4473_MONOMER

417. MNXR3146_i, EC 1.1.1.86
   H(+) + (S)-2-hydroxy-2-ethyl-3-oxobutanoate + NADPH ⇌ (2R,3R)-2,3-dihydroxy-3-methylpentanoate + NADP(+)  (intracellular)

418. MNXR1262_i
   H(+) + cobalt-precorrin-6A + NADPH ⇌ cobalt-precorrin-6B + NADP(+)  (intracellular)

419. MNXR17541_i, EC 2.1.1.-
   H(+) + S-adenosyl-L-homocysteine + cobalt-precorrin-7 ⇌ S-adenosyl-L-methionine + cobalt-precorrin-6B  (intracellular)

420. MNXR24845_i, EC 2.1.1.33
   S-adenosyl-L-homocysteine + N7-methylguanine46 in tRNA ⇌ guanine46 in tRNA + S-adenosyl-L-methionine  (intracellular)
   Genes: MetaCyc_GI9X_3106_MONOMER

421. MNXR9218_i, EC 2.1.1.195
   2 H(+) + S-adenosyl-L-homocysteine + cobalt-precorrin-6A ⇌ S-adenosyl-L-methionine + cobalt-precorrin-5B  (intracellular)

422. MNXR9226_i, EC 3.7.1.12
   H2O + cobalt-precorrin-5A ⇌ H(+) + cobalt-precorrin-5B + acetaldehyde  (intracellular)

423. fluoroacetaldehyde:L-threonine aldehydetransferase (MNXR8202_i), EC 2.2.1.8
   4-fluoro-L-threonine zwitterion + acetaldehyde ⇌ L-threonine zwitterion + fluoroacetaldehyde  (intracellular)

424. MNXR21689_i
   fluoroacetaldehyde + glycerone phosphate ⇌ 5-fluoro-5-deoxy-d-ribulose-1-phosphate  (intracellular)

425. MNXR21688_i, EC 5.3.1.-
   5-fluoro-5-deoxy-D-ribose-1-phosphate ⇌ 5-fluoro-5-deoxy-d-ribulose-1-phosphate  (intracellular)

426. MNXR24377_i, EC 1.14.11.33
   CO(2) + adenine + succinate(2-) + acetaldehyde ⇌ 1-ethyladenine + 2-oxoglutarate + dioxygen  (intracellular)
   Genes: MetaCyc_GI9X_2343_MONOMER

427. dTDP-4-amino-4,6-dideoxy-D-galactose:2-oxoglutarate aminotransferase (MNXR33700_i), EC 2.6.1.-, 2.6.1.59
   dTDP-4-amino-4,6-dideoxy-D-galactose + 2-oxoglutarate ⇌ dTDP-4-dehydro-6-deoxy-alpha-D-glucose + L-glutamate  (intracellular)

428. MNXR38010_i, EC 6.3.2.-
   ATP + alpha-N-peptidyl-L-glutamate + L-glutamate ⇌ a [protein] α-L-glu-α-L-glu + ADP + phosphate  (intracellular)
   Genes: MetaCyc_GI9X_859_MONOMER

429. MNXR37110_i, EC 6.3.2.17
   ATP + an N10-formyl-tetrahydrofolate + L-glutamate ⇌ ADP + an N10-formyl-tetrahydrofolate + phosphate  (intracellular)
   Genes: MetaCyc_GI9X_2448_MONOMER

430. MNXR37935_i, EC 6.3.2.17
   a 5,10-methylene-tetrahydrofolate + ATP + L-glutamate ⇌ a 5,10-methylene-tetrahydrofolate + ADP + phosphate  (intracellular)
   Genes: MetaCyc_GI9X_2448_MONOMER

431. MNXR37108_i, EC 6.3.2.17
   a tetrahydrofolate-glutamate + ATP + L-glutamate ⇌ a tetrahydrofolate-glutamate + ADP + phosphate  (intracellular)
   Genes: MetaCyc_GI9X_2448_MONOMER

432. MNXR61606_i, EC 2.6.1.57
   2-oxoglutarate + aromatic amino acid ⇌ L-glutamate + an aromatic oxo-acid  (intracellular)
   Genes: MetaCyc_GI9X_939_MONOMER or MetaCyc_GI9X_4254_MONOMER

433. MNXR35949_i, EC 3.4.19.9
   H2O + a glutathione-toxin conjugate ⇌ a [Cys-Gly]-S-conjugate + L-glutamate  (intracellular)
   Genes: MetaCyc_GI9X_2125_MONOMER

434. MNXR36124_i, EC 3.4.11.2
   S-alkyl-L-cysteine + glycine ⇌ a [Cys-Gly]-S-conjugate + H2O  (intracellular)
   Genes: MetaCyc_GI9X_943_MONOMER

435. L-Lysine:2-oxoglutarate 6-aminotransferase (MNXR33709_i), EC 2.6.1.36
   2-oxoglutarate + L-lysinium(1+) ⇌ allysine zwitterion + L-glutamate  (intracellular)

436. MNXR22082_i, EC 1.14.11.33
   H(+) + CO(2) + a nucleobase within DNA + succinate(2-) + formaldehyde ⇌ a methylated nucleobase within DNA + 2-oxoglutarate + dioxygen  (intracellular)
   Genes: MetaCyc_GI9X_2343_MONOMER

437. MNXR24375_i, EC 1.14.11.33
   H(+) + CO(2) + adenine + succinate(2-) + formaldehyde ⇌ N1-methyladenine + 2-oxoglutarate + dioxygen  (intracellular)
   Genes: MetaCyc_GI9X_2343_MONOMER

438. MNXR19607_i, EC 1.2.4.2
   2 H(+) + a [2-oxoglutarate dehydrogenase E2 protein] N6-lipoyl-L-lysine + 2-oxoglutarate ⇌ a [2-oxoglutarate dehydrogenase E2 protein] N6-S-succinyldihydrolipoyl-L-lysine + CO(2)  (intracellular)
   Genes: MetaCyc_GI9X_104_MONOMER or MetaCyc_GI9X_105_MONOMER or MetaCyc_GI9X_332_MONOMER or MetaCyc_GI9X_712_MONOMER or MetaCyc_GI9X_1314_MONOMER or MetaCyc_GI9X_4167_MONOMER

439. MNXR63852_i, EC 2.3.1.61
   H(+) + a [2-oxoglutarate dehydrogenase E2 protein] N6-dihydrolipoyl-L-lysine + succinyl-CoA ⇌ CoA + a [2-oxoglutarate dehydrogenase E2 protein] N6-S-succinyldihydrolipoyl-L-lysine  (intracellular)
   Genes: MetaCyc_GI9X_104_MONOMER or MetaCyc_GI9X_105_MONOMER or MetaCyc_GI9X_332_MONOMER or MetaCyc_GI9X_712_MONOMER or MetaCyc_GI9X_713_MONOMER or MetaCyc_GI9X_4167_MONOMER

440. RXN-13824
   precorrin-6B + S-adenosyl-L-methionine ⇌ precorrin-7: C44H52N4O14 + S-adenosyl-L-homocysteine + CO(2) + 3 H(+)  (intracellular)

441. MNXR37815_i, EC 2.1.1.151
   H(+) + S-adenosyl-L-homocysteine + cobalt-precorrin-3 ⇌ S-adenosyl-L-methionine + cobalt-precorrin-2  (intracellular)

442. RXN-13826
   precorrin-7: C44H52N4O14 + S-adenosyl-L-methionine ⇌ precorrin-8X(7-) + S-adenosyl-L-homocysteine + 2 H(+)  (intracellular)

443. MNXR32316_i, EC 2.1.1.152
   H(+) + S-adenosyl-L-homocysteine + acetate + precorrin-6A ⇌ precorrin-5(8-) + S-adenosyl-L-methionine + H2O  (intracellular)

444. MNXR36765_i, EC 2.1.1.131
   2 H(+) + precorrin-4(8-) + S-adenosyl-L-homocysteine ⇌ S-adenosyl-L-methionine + precorrin-3B  (intracellular)

445. MNXR4115_i, EC 2.1.1.130
   H(+) + precorrin-3A(7-) + S-adenosyl-L-homocysteine ⇌ S-adenosyl-L-methionine + precorrin-2(7-)  (intracellular)

446. MNXR19361_i, EC 2.1.1.77
   H(+) + S-adenosyl-L-homocysteine + a protein L-β-isoaspartate α-methyl ester ⇌ S-adenosyl-L-methionine + a [protein]-L-β-isoaspartate  (intracellular)
   Genes: MetaCyc_GI9X_2900_MONOMER

447. MNXR57541_i, EC 2.1.1.221
   H(+) + S-adenosyl-L-homocysteine + N1-methylguanine9 in tRNA ⇌ guanine9 in tRNA + S-adenosyl-L-methionine  (intracellular)
   Genes: MetaCyc_GI9X_2752_MONOMER

448. MNXR57540_i, EC 2.1.1.228
   H(+) + S-adenosyl-L-homocysteine + N1-methylguanine37 in tRNA ⇌ guanine37 in tRNA + S-adenosyl-L-methionine  (intracellular)
   Genes: MetaCyc_GI9X_2752_MONOMER

449. MNXR49698_i, EC 2.1.1.-
   S-adenosyl-L-homocysteine + a methylated methyl acceptor ⇌ S-adenosyl-L-methionine + a demethylated methyl acceptor  (intracellular)

450. MNXR24116_i
   H(+) + S-adenosyl-L-homocysteine + a [protein]-N5-methyl-L-glutamine ⇌ S-adenosyl-L-methionine + a [protein]-L-glutamine  (intracellular)
   Genes: MetaCyc_GI9X_2462_MONOMER

451. MNXR62408_i, EC 2.1.1.185
   H(+) + 2-O-methylguanosine2251 in 23S rRNA + S-adenosyl-L-homocysteine ⇌ guanosine2251 in 23S rRNA + S-adenosyl-L-methionine  (intracellular)
   Genes: MetaCyc_GI9X_4375_MONOMER

452. MNXR1632_i, EC 2.1.1.64
   H(+) + S-adenosyl-L-homocysteine + ubiquinol-8 ⇌ S-adenosyl-L-methionine + 3-demethylubiquinol-8  (intracellular)
   Genes: MetaCyc_GI9X_2364_MONOMER

453. S-adenosyl-L-methionine:fluoride adenosyltransferase (MNXR8095_i), EC 2.5.1.63
   5'-deoxy-5'-fluoroadenosine + L-methionine zwitterion ⇌ S-adenosyl-L-methionine + fluoride  (intracellular)

454. MNXR64212_i, EC 2.1.1.35
   H(+) + S-adenosyl-L-homocysteine + a tRNA containing 5-methyluridine54 ⇌ S-adenosyl-L-methionine + a tRNA uridine54  (intracellular)
   Genes: MetaCyc_GI9X_4170_MONOMER

455. S-Adenosyl-L-methionine:unsaturated-phospholipid methyltransferase (cyclizing) (MNXR19362_i), EC 2.1.1.79
   H(+) + S-adenosyl-L-homocysteine + a phospholipid cyclopropane fatty acid ⇌ a phospholipid olefinic fatty acid + S-adenosyl-L-methionine  (intracellular)
   Genes: MetaCyc_GI9X_1454_MONOMER

456. MNXR23690_i, EC 2.1.1.163
   H(+) + menaquinone-7 + S-adenosyl-L-homocysteine ⇌ demethylmenaquinone-7 + S-adenosyl-L-methionine  (intracellular)
   Genes: MetaCyc_GI9X_4036_MONOMER

457. MNXR23710_i, EC 2.1.1.163
   H(+) + S-adenosyl-L-homocysteine + menaquinol-6 ⇌ S-adenosyl-L-methionine + demethylmenaquinol-6  (intracellular)
   Genes: MetaCyc_GI9X_4036_MONOMER

458. MNXR710_i, EC 2.1.1.163
   H(+) + S-adenosyl-L-homocysteine + menaquinol-8 ⇌ S-adenosyl-L-methionine + 2-demethylmenaquinol-8  (intracellular)
   Genes: MetaCyc_GI9X_4036_MONOMER

459. MNXR55224_i, EC 2.5.1.74
   H(+) + 1,4-dihydroxy-2-naphthoate + all-trans-Octaprenyl diphosphate ⇌ diphosphate(3-) + CO(2) + 2-demethylmenaquinol-8  (intracellular)
   Genes: MetaCyc_GI9X_4129_MONOMER

460. R03758 (MNXR731_i), EC 1.1.1.103
   2 H(+) + L-2-amino-3-oxobutanoate ⇌ ammonioacetone + CO(2)  (intracellular)

461. MNXR61463_i, EC 1.2.4.4
   H(+) + 3-methyl-2-oxobutanoate + an [apo BCAA dehydrogenase E2 protein] N6-lipoyl-L-lysine ⇌ an [apo BCAA dehydrogenase E2 protein] N6-S-[2-methylpropanoyl]dihydrolipoyl-L-lysine + CO(2)  (intracellular)

462. MNXR19382_i, EC 2.3.1.168
   isobutyryl-CoA + an [apo BCAA dehydrogenase E2 protein] N6-dihydrolipoyl-L-lysine ⇌ an [apo BCAA dehydrogenase E2 protein] N6-S-[2-methylpropanoyl]dihydrolipoyl-L-lysine + CoA  (intracellular)

463. MNXR47463_i, EC 2.3.1.41
   CO(2) + an acetoacetyl-[acp] + holo-[acyl-carrier protein] ⇌ acetyl-[acyl-carrier protein] + a malonyl-[acp]  (intracellular)
   Genes: MetaCyc_GI9X_2050_MONOMER or MetaCyc_GI9X_2054_MONOMER or MetaCyc_GI9X_2456_MONOMER

464. MNXR24531_i, EC 2.3.1.41
   CoA + CO(2) + a 3-oxo-behenoyl-[acp] ⇌ icosanoyl-CoA(4-) + a malonyl-[acp]  (intracellular)
   Genes: MetaCyc_GI9X_2050_MONOMER or MetaCyc_GI9X_2054_MONOMER or MetaCyc_GI9X_2456_MONOMER